L-lysine biosynthesis V in an organism or community that the file does not name
Subsystem of B_wexlerae (DriesClose/Validation-PaRMMoSaHN), a genome-scale metabolic model of an organism or community that the file does not name. It holds 12 reactions and 4 genes.

1. acetyl-CoA:2-oxoglutarate C-acetyltransferase (thioester-hydrolysing, carboxymethyl forming), EC 2.3.3.14, 4.1.3.21
   H+ + CoA + Homocitrate ⇌ H2O + 2-Oxoglutarate + Acetyl-CoA  (cytosol)

2. L-2-Aminoadipate:2-oxoglutarate aminotransferase, EC 2.6.1.39
   2-Oxoglutarate + L-2-Aminoadipate ⇌ L-Glutamate + 2-Oxoadipate  (cytosol)
   Genes: KMAKEL_05580

3. Isocitrate:NAD+ oxidoreductase (decarboxylating), EC 1.1.1.87, 1.1.1.286
   NAD + Isocitrate → CO2 + NADH + 2-Oxoglutarate  (cytosol)
   Genes: KMAKEL_18085

4. (1R,2S)-1-hydroxybutane-1,2,4-tricarboxylate:NAD+ oxidoreductase (decarboxylating), EC 1.1.1.87, 1.1.1.286
   NAD + Homoisocitrate → CO2 + NADH + 2-Oxoadipate  (cytosol)
   Genes: KMAKEL_18085

5. 2-Hydroxybutane-1,2,4-tricarboxylate hydro-lyase, EC 4.2.1.114
   Homocitrate ⇌ H2O + cis-Homoaconitate  (cytosol)
   Genes: KMAKEL_08245

6. Homoisocitrate hydro-lyase, EC 4.2.1.36
   Homoisocitrate ⇌ H2O + cis-Homoaconitate  (cytosol)
   Genes: KMAKEL_08235 or KMAKEL_08245

7. (R)-(homo)2citrate dehydratase, EC 4.2.1.114
   (R)-(homo)2citrate ⇌ H2O + cis-(homo)2aconitate  (cytosol)
   Genes: KMAKEL_08245

8. cis-(homo)2aconitate hydrolase, EC 4.2.1.114
   H2O + cis-(homo)2aconitate ⇌ (-)threo-iso(homo)2citrate  (cytosol)
   Genes: KMAKEL_08245

9. (R)-(homo)3citrate dehydratase, EC 4.2.1.114
   (R)-(homo)3citrate ⇌ H2O + cis-(homo)3aconitate  (cytosol)
   Genes: KMAKEL_08245

10. cis-(homo)3aconitate hydrolase, EC 4.2.1.114
   H2O + cis-(homo)3aconitate ⇌ (-)threo-iso(homo)3citrate  (cytosol)
   Genes: KMAKEL_08245

11. Isocitrate:NAD+ oxidoreductase (decarboxylating), EC 1.1.1.87, 1.1.1.286
   NAD + D-threo-Isocitric acid → CO2 + NADH + 2-Oxoglutarate  (cytosol)
   Genes: KMAKEL_18085

12. Isocitrate:NAD+ oxidoreductase (decarboxylating), EC 1.1.1.87, 1.1.1.286
   NAD + D-erythro-Isocitric acid → CO2 + NADH + 2-Oxoglutarate  (cytosol)
   Genes: KMAKEL_18085

Genes: KMAKEL_18085, KMAKEL_05580, KMAKEL_08245, KMAKEL_08235